A KEGG organism pathway
Organism: Thauera aminoaromatica (Prokaryotes > Bacteria > Betaproteobacteria > Thauera)
Projected from a reference pathway through KEGG orthologs, so not all of it need apply to this organism.

[Reaction sequence 1]
Step 1: Sulfate => Adenylyl sulfate. ATP + Sulfate <=> Diphosphate + Adenylyl sulfate (R00529, EC 2.7.7.4). Catalysed by bifunctional enzyme CysN/CysC: Tmz1t_1398; sulfate adenylyltransferase subunit 1: Tmz1t_0793; sulfate adenylyltransferase subunit 2: Tmz1t_0794, Tmz1t_1397.
Step 2: Adenylyl sulfate => 3'-Phosphoadenylyl sulfate. ATP + Adenylyl sulfate <=> ADP + 3'-Phosphoadenylyl sulfate (R00509, EC 2.7.1.25). Catalysed by bifunctional enzyme CysN/CysC: Tmz1t_1398.
Step 3: 3'-Phosphoadenylyl sulfate => Sulfite. Thioredoxin + 3'-Phosphoadenylyl sulfate <=> Thioredoxin disulfide + Sulfite + Adenosine 3',5'-bisphosphate (R02021, EC 1.8.4.8). Catalysed by phosphoadenosine phosphosulfate reductase: Tmz1t_0796.
Step 4: Sulfite => Hydrogen sulfide. Hydrogen sulfide + 3 NADP+ + 3 H2O <=> Sulfite + 3 NADPH + 3 H+ (R00858, EC 1.8.1.2). Catalysed by sulfite reductase (NADPH) hemoprotein beta-component: Tmz1t_0798.

[Further reactions]
* Thiosulfate => Sulfate. Thiosulfate + 5 H2O + 8 Ferricytochrome c <=> 2 Sulfate + 8 Ferrocytochrome c + 10 H+ (R10151). Catalysed by sulfur-oxidizing protein SoxY: Tmz1t_1258, Tmz1t_2818; sulfur-oxidizing protein SoxZ: Tmz1t_1259.
* Hydrogen sulfide => Sulfur. Hydrogen sulfide + 2 Ferricytochrome c <=> Sulfur + 2 Ferrocytochrome c + 2 H+ (R09499, EC 1.8.2.3). Catalysed by sulfide dehydrogenase [flavocytochrome c] flavoprotein chain: Tmz1t_0627; cytochrome subunit of sulfide dehydrogenase: Tmz1t_0626.
* Hydrogen sulfide => L-Cysteine. O-Acetyl-L-serine + Hydrogen sulfide <=> L-Cysteine + Acetate (R00897, EC 2.5.1.47). Catalysed by cysteine synthase: Tmz1t_0552.

This pathway is Sulfur cycle - Thauera aminoaromatica.
KEGG pathway tmz01320
Class: Pathway map

[Modules complete in this genome]
* Cysteine biosynthesis, serine => cysteine (M00021)
* Sulfide oxidation, sulfide => sulfur (M00985)
